Reactions with no subsystem in an organism or community that the file does not name (part 2 of 4)
Subsystem of bin_005 (David-Lee86/min-com-choc), a genome-scale metabolic model of an organism or community that the file does not name. It holds 661 reactions and 488 genes.

176. RXN-14409
   aldehydo-D-galactose <-> Galactose  (cytosol)

177. 2-Dehydro-3-deoxy-D-octonate-8-phosphate (KDO-8PSYNTH-RXN)
   D-arabinofuranose 5-phosphate + H2O + phosphoenolpyruvate <-> 3-deoxy-D-manno-octulosonate 8-phosphate + phosphate  (cytosol)
   Genes: bin_005_contig28_41729_42565_+

178. RXN-14049
   L-homoserine -> H+ + (2Z)-2-aminobut-2-enoate + H2O  (cytosol)

179. RXN-21266
   a purine base lesion in DNA + H2O -> a [DNA]-nucleotide-3'-phosphate + a 5'-phospho-[DNA] + 4-oxo-2-pentenal + a modified nucleobase  (cytosol)
   Genes: (bin_005_contig30_103343_103834_-) or (bin_005_contig30_103002_103295_-)

180. DNA joinase (DNA-LIGASE-NAD+-RXN)
   a [DNA]-3'-hydroxyl + a 5'-phospho-[DNA] + NAD+ -> a deoxyribonucleic acid + AMP + β-nicotinamide D-ribonucleotide + H+  (cytosol)
   Genes: (bin_005_contig30_58740_59315_-) or (bin_005_contig30_57272_57493_-) or (bin_005_contig30_57487_58743_-)

181. RXN-20927
   a 2'-deoxyribonucleoside 5'-triphosphate + a deoxyribonucleic acid -> a deoxyribonucleic acid + 2 phosphate  (cytosol)
   Genes: (bin_005_contig34_129485_130618_+) or (bin_005_contig6_232827_234899_+) or (bin_005_contig6_111909_112475_+) or (bin_005_contig35_97779_98312_+) or (bin_005_contig16_5910_6812_+) or (bin_005_contig16_2153_3988_+) or (bin_005_contig6_235720_236148_+) or (bin_005_contig35_46672_47262_+) or (bin_005_contig35_47322_48407_+) or (bin_005_contig6_81744_83882_+) or (bin_005_contig6_112514_114592_+) or (bin_005_contig6_234905_235747_+) or (bin_005_contig6_83879_85705_+)

182. DNA-DIRECTED-DNA-POLYMERASE-RXN
   a 2'-deoxyribonucleoside 5'-triphosphate + a deoxyribonucleic acid -> diphosphate + a deoxyribonucleic acid  (cytosol)
   Genes: (bin_005_contig34_129485_130618_+) or (bin_005_contig6_232827_234899_+) or (bin_005_contig6_111909_112475_+) or (bin_005_contig16_5910_6812_+) or (bin_005_contig35_97779_98312_+) or (bin_005_contig16_2153_3988_+) or (bin_005_contig6_235720_236148_+) or (bin_005_contig35_46672_47262_+) or (bin_005_contig35_47322_48407_+) or (bin_005_contig6_81744_83882_+) or (bin_005_contig6_112514_114592_+) or (bin_005_contig6_234905_235747_+) or (bin_005_contig6_83879_85705_+)

183. RXN-17918
   a [DNA ligase]-N6-(5'-adenylyl)-L-lysine + a 5'-phospho-[DNA] + 2 H+ -> an adenosine-5'-diphospho-5'-[DNA] + a [DNA ligase]-L-lysine  (cytosol)

184. RXN-17919
   an adenosine-5'-diphospho-5'-[DNA] + a [DNA]-3'-hydroxyl -> a deoxyribonucleic acid + AMP + H+  (cytosol)

185. RXN-17920
   NAD+ + a [DNA ligase]-L-lysine -> a [DNA ligase]-N6-(5'-adenylyl)-L-lysine + β-nicotinamide D-ribonucleotide + 2 H+  (cytosol)

186. L-Homocysteine hydrogen-sulfide-lyase (deaminating) (HOMOCYSTEINE-DESULFHYDRASE-RXN)
   H2O + L-homocysteine -> hydrogen sulfide + 2-oxobutanoate + ammonium  (cytosol)
   Genes: bin_005_contig25_176367_177509_-

187. RXN-16759
   an apo-[LYS2 L-2-aminoadipyl-carrier-protein] + coenzyme A -> adenosine 3',5'-bisphosphate + a holo-[LYS2 L-2-aminoadipyl-carrier-protein] + H+  (cytosol)
   Genes: bin_005_contig31_51408_51818_-

188. RXN-10674
   an apo-AsbD acyl-carrier protein + coenzyme A <-> adenosine 3',5'-bisphosphate + a holo-[AsbD acyl-carrier protein] + H+  (cytosol)
   Genes: bin_005_contig31_51408_51818_-

189. RXN-15889
   an apo-[EntF L-seryl-carrier protein] + coenzyme A <-> a holo-[EntF L-seryl-carrier protein] + adenosine 3',5'-bisphosphate + H+  (cytosol)
   Genes: bin_005_contig31_51408_51818_-

190. RXN-10994
   an apo-[VibB aryl-carrier protein] + coenzyme A <-> a holo-[VibB aryl-carrier protein] + adenosine 3',5'-bisphosphate + H+  (cytosol)
   Genes: bin_005_contig31_51408_51818_-

191. Adenosine 3',5'-bisphosphate 3'(2')-phosphohydrolase (325-BISPHOSPHATE-NUCLEOTIDASE-RXN)
   adenosine 3',5'-bisphosphate + H2O -> phosphate + AMP  (cytosol)
   Genes: bin_005_contig35_48448_49428_+

192. 3-methyladenine DNA glycosylase I (RXN0-5189)
   an N3-methyladenine in DNA + H2O -> a DNA containing an apurinic/apyrimidinic site + 3-methyladenine  (cytosol)
   Genes: bin_005_contig14_14715_15329_+

193. AP endonuclease class I (4.2.99.18-RXN)
   a DNA containing an apurinic/apyrimidinic site -> a DNA with 3'-terminal unsaturated sugar + a 5'-phospho-[DNA] + H+  (cytosol)
   Genes: (bin_005_contig30_103343_103834_-) or (bin_005_contig30_103002_103295_-)

194. 23S rRNA (guanosine2251-2'-O)-methyltransferase (RXN-11588)
   S-adenosyl-L-methionine + guanosine2251 in 23S rRNA -> 2-O-methylguanosine2251 in 23S rRNA + S-adenosyl-L-homocysteine + H+  (cytosol)
   Genes: bin_005_contig31_59200_59727_-

195. 15-cis-phytoene synthase (RXN-13323)
   2 geranylgeranyl diphosphate -> 15-cis-phytoene + 2 diphosphate  (cytosol)
   Genes: bin_005_contig4_39903_40787_+

196. 7-methylguanine transfer ribonucleate methylase (TRNA-GUANINE-N7--METHYLTRANSFERASE-RXN)
   S-adenosyl-L-methionine + a guanine46 in tRNA -> an N7-methylguanine46 in tRNA + S-adenosyl-L-homocysteine  (cytosol)
   Genes: bin_005_contig6_136432_137091_+

197. RXN-9358
   all-trans-decaprenyl diphosphate + 1,4-dihydroxy-2-naphthoate + H+ -> demethylmenaquinol-10 + diphosphate + CO2  (cytosol)
   Genes: (bin_005_contig24_39307_39996_+) or (bin_005_contig24_39896_40150_+)

198. RXN-15137
   L-selenocystathionine -> 2-aminoprop-2-enoate + seleno-L-homocysteine  (cytosol)

199. RXN-15582
   an L-cysteine-S-conjugate <-> a thiol + 2-aminoprop-2-enoate  (cytosol)

200. 2-Aminoacrylate aminohydrolase (RXN-8899)
   2-aminoprop-2-enoate + H2O -> pyruvate + ammonium  (cytosol)

201. RXN-12730
   seleno-L-homocysteine + 5-methyltetrahydropteroyl tri-L-glutamate -> L-selenomethionine + tetrahydropteroyl tri-L-glutamate  (cytosol)
   Genes: (bin_005_contig31_39096_39473_-) or (bin_005_contig31_35323_36450_-) or (bin_005_contig31_38353_39087_-)

202. RXN-19555
   S-(4-hydroxy-2-methylpentan-2-yl)-L-cysteine -> 2-aminoprop-2-enoate + 4-methyl-4-sulfanylpentan-2-ol  (cytosol)

203. RXN-9365
   all-trans-tridecaprenyl diphosphate + 1,4-dihydroxy-2-naphthoate + H+ -> demethylmenaquinol-13 + diphosphate + CO2  (cytosol)
   Genes: (bin_005_contig24_39307_39996_+) or (bin_005_contig24_39896_40150_+)

204. Peptidylproline cis-trans-isomerase (PEPTIDYLPROLYL-ISOMERASE-RXN)
   a [protein]-L-proline (ω = 180) <-> a [protein]-L-proline (ω = 0)  (cytosol)
   Genes: (bin_005_contig6_132590_133585_-) or (bin_005_contig19_1412_1999_-) or (bin_005_contig6_3171_3779_-)

205. RXN-19668
   geranylgeranyl diphosphate + 1,4-dihydroxy-2-naphthoate + H+ -> demethylmenaquinol-4 + diphosphate + CO2  (cytosol)
   Genes: (bin_005_contig24_39307_39996_+) or (bin_005_contig24_39896_40150_+)

206. UDG (ambiguous) (RXN0-2584)
   a uracil in DNA + H2O -> a DNA containing an apurinic/apyrimidinic site + uracil  (cytosol)
   Genes: bin_005_contig7_6924_7601_+

207. RXN-9360
   all-trans-dodecaprenyl diphosphate + 1,4-dihydroxy-2-naphthoate + H+ -> demethylmenaquinol-12 + diphosphate + CO2  (cytosol)
   Genes: (bin_005_contig24_39307_39996_+) or (bin_005_contig24_39896_40150_+)

208. vectoral H+ export (RXN-13519)
   4 H+ [cytosol] -> 4 H+ [extracellular]

209. 16S rRNA (guanine966-N2)-methyltransferase (RXN0-6515)
   S-adenosyl-L-methionine + a guanine966 in 16S rRNA -> S-adenosyl-L-homocysteine + an N2-methylguanine966 in 16S rRNA + H+  (cytosol)
   Genes: (bin_005_contig35_41322_41735_+) or (bin_005_contig35_41182_41319_+)

210. RXN0-5248
   NAD+ + H+ + 2 e- -> NADH  (cytosol)

211. N-acetylglucosamine-6-phosphate deacetylase (3.5.1.80-RXN)
   H2O + N-acetyl-D-galactosamine 6-phosphate <-> D-galactosamine 6-phosphate + acetate  (cytosol)
   Genes: (bin_005_contig13_116367_117509_-) or (bin_005_contig6_73798_74742_-) or (bin_005_contig6_73052_73732_-)

212. N6-Acetyl-LL-2,6-diaminoheptanedioate amidohydrolase (N-ACETYLDIAMINOPIMELATE-DEACETYLASE-RXN)
   H2O + N-acetyl-L,L-2,6-diaminopimelate <-> L,L-diaminopimelate + acetate  (cytosol)
   Genes: bin_005_contig6_51311_52465_+

213. RXN-22319
   acetic acid <-> acetate + H+  (cytosol)

214. Ca2+-activated glutamate aminopeptidase (3.4.11.7-RXN)
   a [protein] with an N-terminal L-glutamate + H2O -> L-glutamate + a peptide  (cytosol)
   Genes: bin_005_contig35_38628_39695_+

215. RXN-19022
   γ-L-glutamyl 5-phosphate -> 5-oxo-L-proline + phosphate + H+  (cytosol)

216. RXN-17878
   an N-terminal-L-methionyl-L-valyl-[protein] + H2O -> an N-terminal L-valyl-[protein] + L-methionine  (cytosol)
   Genes: bin_005_contig7_33281_34069_+

217. 1,4-dihydroxy-2-naphthoate polyprenyltransferase (RXN-11047)
   an all-trans-polyisoprenyl diphosphate + 1,4-dihydroxy-2-naphthoate + H+ -> a 2-demethylmenaquinol + diphosphate + CO2  (cytosol)
   Genes: (bin_005_contig24_39307_39996_+) or (bin_005_contig24_39896_40150_+)

218. L-Lysine-ABC transport (ABC-3-RXN)
   ATP [cytosol] + L-lysine [extracellular] + H2O [cytosol] -> ADP [cytosol] + phosphate [cytosol] + L-lysine [cytosol] + H+ [cytosol]
   Genes: (bin_005_contig13_97328_97798_-) or (bin_005_contig13_97053_97388_-) or (bin_005_contig6_1683_2417_+) or (bin_005_contig30_48639_49277_-) or (bin_005_contig7_7683_8696_+) or (bin_005_contig29_2420_3151_+) or (bin_005_contig29_4761_5564_+)

219. L-lysine:[tRNAIle2]-cytidine34 ligase (AMP-forming) (RXN-1961)
   a cytidine34 in tRNAIle2 + L-lysine + ATP -> a lysidine34 in tRNAIle2 + AMP + diphosphate + 2 H+  (cytosol)
   Genes: bin_005_contig24_45922_47211_+

220. Escherichia coli leader peptidase (3.4.21.89-RXN)
   a peptide with a leader sequence + H2O -> a peptide + a leader sequence  (cytosol)
   Genes: (bin_005_contig34_100347_100958_-) or (bin_005_contig6_147890_148381_+)

221. RXN-9359
   all-trans-undecaprenyl diphosphate + 1,4-dihydroxy-2-naphthoate + H+ -> demethylmenaquinol-11 + diphosphate + CO2  (cytosol)
   Genes: (bin_005_contig24_39307_39996_+) or (bin_005_contig24_39896_40150_+)

222. L-Histidine-ABC transport (ABC-14-RXN)
   ATP [cytosol] + L-histidine [extracellular] + H2O [cytosol] -> ADP [cytosol] + phosphate [cytosol] + L-histidine [cytosol] + H+ [cytosol]
   Genes: (bin_005_contig13_97328_97798_-) or (bin_005_contig13_97053_97388_-) or (bin_005_contig6_1683_2417_+) or (bin_005_contig30_48639_49277_-) or (bin_005_contig7_7683_8696_+) or (bin_005_contig29_2420_3151_+) or (bin_005_contig29_4761_5564_+)

223. RXN-19583
   S-fenclorimyl-L-cysteine + H2O -> 6-chloro-2-phenyl-4-sulfanylpyrimidine + pyruvate + ammonium  (cytosol)
   Genes: (bin_005_contig8_9011_9547_+) or (bin_005_contig25_176367_177509_-) or (bin_005_contig31_39494_40633_-) or (bin_005_contig8_9544_10209_+)

224. RXN-16194
   γ-L-glutamyl-[(S)-allyl]-L-cysteine + H2O -> L-glutamate + S-allyl-L-cysteine  (cytosol)
   Genes: bin_005_contig35_38628_39695_+

225. L-Glutamate-ABC transport (3.6.3.21-RXN)
   H2O [cytosol] + a polar amino acid [extracellular] + ATP [cytosol] -> phosphate [cytosol] + a polar amino acid [cytosol] + ADP [cytosol]
   Genes: (bin_005_contig13_97328_97798_-) or (bin_005_contig13_97053_97388_-) or (bin_005_contig6_1683_2417_+) or (bin_005_contig30_48639_49277_-) or (bin_005_contig7_7683_8696_+) or (bin_005_contig29_2420_3151_+) or (bin_005_contig29_4761_5564_+)

226. L-Ornithine-ABC transport (ABC-37-RXN)
   ATP [cytosol] + L-ornithine [extracellular] + H2O [cytosol] -> ADP [cytosol] + phosphate [cytosol] + L-ornithine [cytosol] + H+ [cytosol]
   Genes: (bin_005_contig13_97328_97798_-) or (bin_005_contig13_97053_97388_-) or (bin_005_contig6_1683_2417_+) or (bin_005_contig30_48639_49277_-) or (bin_005_contig7_7683_8696_+) or (bin_005_contig29_2420_3151_+) or (bin_005_contig29_4761_5564_+)

227. L-Aspartate-ABC transport (TRANS-RXN0-222)
   ATP [cytosol] + L-aspartate [extracellular] + H2O [cytosol] -> ADP [cytosol] + L-aspartate [cytosol] + phosphate [cytosol] + H+ [cytosol]
   Genes: (bin_005_contig13_97328_97798_-) or (bin_005_contig13_97053_97388_-) or (bin_005_contig6_1683_2417_+) or (bin_005_contig30_48639_49277_-) or (bin_005_contig7_7683_8696_+) or (bin_005_contig29_2420_3151_+) or (bin_005_contig29_4761_5564_+)

228. RXN-10
   O-ureido-L-homoserine + L-aspartate + ATP -> H+ + canavaninosuccinate + AMP + diphosphate  (cytosol)
   Genes: bin_005_contig7_19164_20390_+

229. RXN-22
   canavaninosuccinate <-> L-canavanine + fumarate  (cytosol)
   Genes: bin_005_contig7_20442_21848_+

230. (S)-Malate hydro-lyase (FUMHYDR-RXN)
   (S)-malate <-> fumarate + H2O  (cytosol)
   Genes: bin_005_contig4_47775_49148_+

231. RXN-22643
   glutathione + fumarate -> S-(2-succinyl)-glutathione  (cytosol)

232. RXN-17874
   an N-terminal-L-methionyl-L-cysteinyl-[protein] + H2O -> an N-terminal L-cysteinyl-[protein] + L-methionine  (cytosol)
   Genes: bin_005_contig7_33281_34069_+

233. RXN-17881
   an N-terminal L-cysteinyl-[protein] + hydrogen peroxide -> an N-terminal 3-sulfeno-L-alanyl-[protein] + H2O  (cytosol)

234. RXN-17882
   an N-terminal 3-sulfeno-L-alanyl-[protein] + hydrogen peroxide -> an N-terminal 3-sulfino-L-alanyl-[protein] + H2O  (cytosol)

235. RXN-17883
   an N-terminal 3-sulfino-L-alanyl-[protein] + hydrogen peroxide -> an N-terminal 3-sulfo-L-alanyl-[protein] + H2O + H+  (cytosol)

236. RXN-21219
   bleomycin B2 + H2O -> deamido-bleomycin B2 + ammonium  (cytosol)
   Genes: bin_005_contig24_36349_37689_-

237. RXN-14517
   S-adenosyl-L-methionine + guanine37 in tRNAPhe -> an N1-methylguanine37 in tRNAPhe + S-adenosyl-L-homocysteine + H+  (cytosol)
   Genes: (bin_005_contig35_172972_173466_+) or (bin_005_contig35_172727_172975_+)

238. RXN-16190
   γ-L-glutamyl-(S)-trans-1-propenyl-L-cysteine + H2O -> L-glutamate + S-trans-1-propenyl-L-cysteine  (cytosol)
   Genes: bin_005_contig35_38628_39695_+

239. L-Glutamate-ABC transport (ABC-13-RXN)
   ATP [cytosol] + L-glutamate [extracellular] + H2O [cytosol] -> ADP [cytosol] + phosphate [cytosol] + L-glutamate [cytosol] + H+ [cytosol]
   Genes: (bin_005_contig13_97328_97798_-) or (bin_005_contig13_97053_97388_-) or (bin_005_contig6_1683_2417_+) or (bin_005_contig30_48639_49277_-) or (bin_005_contig7_7683_8696_+) or (bin_005_contig29_2420_3151_+) or (bin_005_contig29_4761_5564_+)

240. RXN-19477
   an apo [peptidyl-carrier protein] + coenzyme A -> adenosine 3',5'-bisphosphate + a holo [peptidyl-carrier protein] + H+  (cytosol)
   Genes: bin_005_contig31_51408_51818_-

241. L-Glutamine-ABC transport (ABC-12-RXN)
   ATP [cytosol] + L-glutamine [extracellular] + H2O [cytosol] -> ADP [cytosol] + phosphate [cytosol] + L-glutamine [cytosol] + H+ [cytosol]
   Genes: (bin_005_contig13_97328_97798_-) or (bin_005_contig13_97053_97388_-) or (bin_005_contig6_1683_2417_+) or (bin_005_contig30_48639_49277_-) or (bin_005_contig7_7683_8696_+) or (bin_005_contig29_2420_3151_+) or (bin_005_contig29_4761_5564_+)

242. Asn-tRNAAsn:L-glutamine amido-ligase (ADP-forming) (6.3.5.6-RXN)
   L-glutamine + an L-aspartyl-[tRNAAsn] + ATP + H2O -> L-glutamate + an L-asparaginyl-[tRNAAsn] + phosphate + ADP + H+  (cytosol)
   Genes: (bin_005_contig35_51926_53392_+) or (bin_005_contig35_53410_54849_+) or (bin_005_contig35_51615_51923_+)

243. 6.3.5.7-RXN
   L-glutamine + an L-glutamyl-[tRNAGln] + ATP + H2O -> L-glutamate + an L-glutaminyl-[tRNAGln] + phosphate + ADP + H+  (cytosol)
   Genes: (bin_005_contig35_51926_53392_+) or (bin_005_contig35_53410_54849_+) or (bin_005_contig35_51615_51923_+)

244. RXN-17877
   an N-terminal-L-methionyl-L-threonyl-[protein] + H2O -> an N-terminal L-threonyl-[protein] + L-methionine  (cytosol)
   Genes: bin_005_contig7_33281_34069_+

245. RXN-21220
   bleomycin A2 + H2O -> deamido-bleomycin A2 + ammonium  (cytosol)
   Genes: bin_005_contig24_36349_37689_-

246. deoxynucleoside kinase (RXN-14093)
   2'-deoxycytidine + ATP -> dCMP + ADP + H+  (cytosol)
   Genes: bin_005_contig31_16353_16970_-

247. L-Arginine-ABC transport (ABC-4-RXN)
   ATP [cytosol] + L-arginine [extracellular] + H2O [cytosol] -> ADP [cytosol] + phosphate [cytosol] + L-arginine [cytosol] + H+ [cytosol]
   Genes: (bin_005_contig13_97328_97798_-) or (bin_005_contig13_97053_97388_-) or (bin_005_contig6_1683_2417_+) or (bin_005_contig30_48639_49277_-) or (bin_005_contig7_7683_8696_+) or (bin_005_contig29_2420_3151_+) or (bin_005_contig29_4761_5564_+)

248. alpha-D-galactosidase (RXN-12088)
   an α-D-galactoside + H2O -> α-D-galactopyranose + a non galactosylated galactose acceptor  (cytosol)
   Genes: bin_005_contig35_116985_119216_+

249. RXN-22738
   α-D-galactopyranose <-> D-Tagatose  (cytosol)
   Genes: (bin_005_contig29_3_398_+) or (bin_005_contig25_25032_25700_-) or (bin_005_contig25_25814_26494_-)

250. RXN-19493
   an apo-[aryl-carrier protein] + coenzyme A -> adenosine 3',5'-bisphosphate + a holo-[aryl-carrier protein] + H+  (cytosol)
   Genes: bin_005_contig31_51408_51818_-

251. cyclodextrinase (CYCLOMALTODEXTRINASE-RXN)
   H2O + a cyclodextrin -> a maltodextrin  (cytosol)
   Genes: bin_005_contig21_94419_96203_-

252. RXN-17873
   an N-terminal-L-methionyl-L-alanyl-[protein] + H2O -> an N-terminal L-alanyl-[protein] + L-methionine  (cytosol)
   Genes: bin_005_contig7_33281_34069_+

253. aminopeptidase C (Lactococcus lactis) [4] (3.4.22.40-RXN)
   a bleomycin + H2O -> a deamido-bleomycin + ammonium  (cytosol)
   Genes: bin_005_contig24_36349_37689_-

254. ENTDB-RXN
   an apo-[EntB aryl-carrier protein] + coenzyme A -> a holo-[EntB aryl-carrier protein] + adenosine 3',5'-bisphosphate + H+  (cytosol)
   Genes: bin_005_contig31_51408_51818_-

255. 16S rRNA (cytidine1409-2'-O)-methyltransferase (RXN-12462)
   S-adenosyl-L-methionine + a cytidine1409 in 16S rRNA -> S-adenosyl-L-homocysteine + a 2'-O-methylcytidine1409 in 16S rRNA + H+  (cytosol)
   Genes: bin_005_contig35_31837_32673_+

256. neopullulanase (3.2.1.135-RXN)
   pullulan + H2O -> panose  (cytosol)
   Genes: bin_005_contig21_94419_96203_-

257. 1,4-alpha-D-glucan alpha-maltohydrolase (3.2.1.133-RXN)
   starch + H2O -> α-maltose  (cytosol)
   Genes: bin_005_contig21_94419_96203_-

258. L-methionine aminopeptidase (3.4.11.18-RXN)
   a peptide with an N-terminal L-methionine + H2O -> L-methionine + a peptide  (cytosol)
   Genes: bin_005_contig7_33281_34069_+

259. 23S rRNA (cytidine1920-2'-O)-methyltransferase (RXN-12463)
   S-adenosyl-L-methionine + a cytidine1920 in 23S rRNA -> a 2'-O-methylcytidine1920 in 23S rRNA + S-adenosyl-L-homocysteine + H+  (cytosol)
   Genes: bin_005_contig35_31837_32673_+

260. RXN-10016
   autoinducer 2 -> (2S,4S)-2-methyl-2,4-dihydroxydihydrofuran-3-one  (cytosol)

261. RXN-10018
   (2S,4S)-2-methyl-2,4-dihydroxydihydrofuran-3-one + H2O -> (2S,4S)-2-methyl-2,3,3,4-tetrahydroxytetrahydrofuran  (cytosol)

262. RXN-17876
   an N-terminal-L-methionyl-L-seryl-[protein] + H2O -> an N-terminal L-seryl-[protein] + L-methionine  (cytosol)
   Genes: bin_005_contig7_33281_34069_+

263. exo-1,6-beta-glucosidase (3.2.1.70-RXN)
   a dextran + H2O -> glucose  (cytosol)
   Genes: (bin_005_contig21_92778_93233_-) or (bin_005_contig21_93374_94408_-)

264. Acetyl-CoA:kanamycin-B N6'-acetyltransferase (AMINOGLYCOSIDE-N6-ACETYLTRANSFERASE-RXN)
   kanamycin B + acetyl-CoA -> H+ + N6'-acetylkanamycin-B + coenzyme A  (cytosol)
   Genes: bin_005_contig24_29464_29973_+

265. Maltodextrin glucosidase (maltotriose) (RXN0-5183)
   maltotriose + H2O -> maltose + D-glucopyranose  (cytosol)
   Genes: (bin_005_contig21_91766_92461_-) or (bin_005_contig21_91114_91800_-)

266. beta-D-Glucose:NADP+ 1-oxoreductase (GLUCOSE-1-DEHYDROGENASE-NADP+-RXN)
   D-glucopyranose + NADP+ <-> D-glucono-1,5-lactone + NADPH + H+  (cytosol)

267. beta-D-Glucose:NAD+ 1-oxoreductase (GLUCOSE-1-DEHYDROGENASE-RXN)
   D-glucopyranose + NAD(P)+ <-> D-glucono-1,5-lactone + NAD(P)H + H+  (cytosol)
   Genes: (bin_005_contig34_88710_88904_-) or (bin_005_contig34_88171_88722_-)

268. protein-disulfide reductase (NAD(P)) (1.6.4.4-RXN)
   a protein with a disulfide bond + NAD(P)H + H+ -> a protein with reduced L-cysteine residues + NAD(P)+  (cytosol)
   Genes: bin_005_contig31_45643_45999_+

269. shikimate 3-dehydrogenase (NADP+) (RXN-11174)
   shikimate + NAD(P)+ -> 3-dehydroshikimate + NAD(P)H + H+  (cytosol)
   Genes: bin_005_contig6_186112_186936_+

270. FMNH2:NAD+ oxidoreductase (FMNREDUCT-RXN)
   FMN + NAD(P)H + 2 H+ -> FMNH2 + NAD(P)+  (cytosol)
   Genes: bin_005_contig24_23496_24236_+

271. FMNH2:NADP+ oxidoreductase (RXN-12444)
   FMNH2 + NADP+ <-> FMN + NADPH + 2 H+  (cytosol)

272. FMNH2:NAD+ oxidoreductase (RXN-9510)
   FMN + NADH + 2 H+ -> FMNH2 + NAD+  (cytosol)

273. Riboflavin-5-phosphate phosphohydrolase (acid optimum) (RXN0-5187)
   FMN + H2O -> riboflavin + phosphate  (cytosol)
   Genes: (bin_005_contig35_77536_78345_+) or (bin_005_contig34_104707_105516_-) or (bin_005_contig24_22096_22914_+)

274. RXN-14819
   D-glucopyranose 6-phosphate + NAD(P)+ -> 6-phospho D-glucono-1,5-lactone + NAD(P)H + H+  (cytosol)
   Genes: bin_005_contig25_179263_180723_+

275. RXN-19671
   NAD(P)H + phylloquinone + H+ -> NAD(P)+ + phylloquinol  (cytosol)
   Genes: bin_005_contig4_50889_51596_+

276. RXN0-7386
   a quinone + NAD(P)H + H+ <-> a quinol + NAD(P)+  (cytosol)
   Genes: bin_005_contig4_50889_51596_+

277. RXN-16333
   NAD(P)+ + H+ + 2 e- -> NAD(P)H  (cytosol)

278. NADH dehydrogenase (Menaquinone 7 & cpd00418 proton) (NQOR-RXN)
   an electron-transfer quinone + NAD(P)H + H+ -> an electron-transfer quinol + NAD(P)+  (cytosol)
   Genes: bin_005_contig4_50889_51596_+

279. RXN-20992
   2 an electron-transfer quinol [cytosol] + 4 H+ [cytosol] + dioxygen [cytosol] -> 2 an electron-transfer quinone [cytosol] + 4 H+ [extracellular] + 2 H2O [cytosol]
   Genes: (bin_005_contig30_67954_68658_-) or (bin_005_contig30_68736_69428_-) or (bin_005_contig30_66941_67954_-)

280. RXN0-5259
   an electron-transfer quinone + 2 H+ + 2 e- -> an electron-transfer quinol  (cytosol)

281. RXN0-5259 (RXN-17661)
   an electron-transfer quinone [cytosol] + 2 H+ [extracellular] + 2 e- [cytosol] -> an electron-transfer quinol [cytosol]

282. NAD(P)H dehydrogenase (plastoquinone) (RXN-12303)
   a plastoquinone + NAD(P)H + H+ <-> a plastoquinol + NAD(P)+  (cytosol)
   Genes: bin_005_contig4_50889_51596_+

283. RXN66-546
   NAD(P)H + (3R,5S)-3-hydroxy-1-pyrroline-5-carboxylate + 2 H+ -> trans-4-hydroxy-L-proline + NAD(P)+  (cytosol)
   Genes: bin_005_contig25_70217_70984_+

284. TQO (1.8.5.2-RXN)
   2 thiosulfate + a quinone <-> tetrathionate + a quinol  (cytosol)
   Genes: bin_005_contig34_83457_83969_+

285. protein-disulfide reductase (DISULFOXRED-RXN)
   a [disulfide-bond carrier protein] carrying a disulfide bond + a protein with reduced L-cysteine residues -> a [disulfide-bond carrier protein] with reduced L-cysteine residues + a protein with a disulfide bond  (cytosol)
   Genes: bin_005_contig31_45643_45999_+

286. Acetyl-CoA:maltose O-acetyltransferase (MALTACETYLTRAN-RXN)
   maltose + acetyl-CoA -> 6-O-acetyl-α-D-glucopyranosyl-(1→4)-D-glucose + coenzyme A  (cytosol)
   Genes: bin_005_contig25_19522_20130_-

287. alpha-D-Glucoside glucohydrolase (RXN-15910)
   maltose + H2O -> 2 D-glucopyranose  (cytosol)
   Genes: (bin_005_contig21_91766_92461_-) or (bin_005_contig21_91114_91800_-)

288. 23S rRNA (uracil1939-C5)-methyltransferase (RXN-11601)
   S-adenosyl-L-methionine + a uracil1939 in 23S rRNA -> a 5-methyluracil1939 in 23S rRNA + S-adenosyl-L-homocysteine + H+  (cytosol)
   Genes: (bin_005_contig34_24361_25176_+) or (bin_005_contig13_83824_84843_-) or (bin_005_contig18_5993_6157_-) or (bin_005_contig35_56105_57409_+) or (bin_005_contig18_6195_6356_-) or (bin_005_contig18_6843_7115_-) or (bin_005_contig34_25209_25856_+) or (bin_005_contig13_83453_83827_-)

289. RXN-14283
   maltoheptaose + H2O -> maltohexaose + D-glucopyranose  (cytosol)
   Genes: (bin_005_contig21_91766_92461_-) or (bin_005_contig21_91114_91800_-)

290. Maltodextrin glucosidase (maltohexaose) (RXN-14282)
   maltohexaose + H2O -> maltopentaose + D-glucopyranose  (cytosol)
   Genes: (bin_005_contig21_91766_92461_-) or (bin_005_contig21_91114_91800_-)

291. Maltodextrin glucosidase (maltopentaose) (RXN-14281)
   maltopentaose + H2O -> maltotetraose + D-glucopyranose  (cytosol)
   Genes: (bin_005_contig21_91766_92461_-) or (bin_005_contig21_91114_91800_-)

292. CPO (CHLORIDE-PEROXIDASE-RXN)
   an organic molecule + chloride + hydrogen peroxide + H+ -> an organochlorine compound + 2 H2O  (cytosol)
   Genes: bin_005_contig21_90144_90929_+

293. alpha-keto acid-omega-amidase (OMEGA-AMIDASE-RXN)
   a monoamide of a dicarboxylate + H2O -> a dicarboxylate + ammonium  (cytosol)
   Genes: bin_005_contig34_144207_144998_+

294. RXN-17900
   phosphoribulosylformimino-AICAR-phosphate + ammonia -> D-erythro-1-(imidazol-4-yl)-glycerol 3-phosphate + 5-amino-1-(5-phospho-D-ribosyl)imidazole-4-carboxamide + H2O  (cytosol)

295. RXN-19558
   S-(4-oxo-2-methylpentan-2-yl)-L-cysteine + H2O -> 4-methyl-4-sulfanylpentan-2-one + pyruvate + ammonium  (cytosol)
   Genes: (bin_005_contig8_9011_9547_+) or (bin_005_contig25_176367_177509_-) or (bin_005_contig31_39494_40633_-) or (bin_005_contig8_9544_10209_+)

296. S-alkyl-L-cysteinase (S-ALKYLCYSTEINE-LYASE-RXN)
   an S-alkyl-L-cysteine + H2O -> an alkyl-thiol + pyruvate + ammonium  (cytosol)
   Genes: (bin_005_contig8_9011_9547_+) or (bin_005_contig25_176367_177509_-) or (bin_005_contig31_39494_40633_-) or (bin_005_contig8_9544_10209_+)

297. RXN-7719
   an [apo BCAA dehydrogenase E2 protein] N6-dihydrolipoyl-L-lysine + NAD+ <-> a [BCAA dehydrogenase E2 protein] N6-lipoyl-L-lysine + NADH + H+  (cytosol)
   Genes: bin_005_contig21_88672_90081_+

298. RXN0-6372
   D-glucono-1,5-lactone [extracellular] + 2 e- [cytosol] + 2 H+ [extracellular] -> D-glucopyranose [extracellular]

299. transport of β-D-glucose by PTS (TRANS-RXN-157)
   an [HPr protein]-Nπ-phospho-L-histidine [cytosol] + D-glucopyranose [extracellular] -> D-glucopyranose 6-phosphate [cytosol] + an [HPr]-L-histidine [cytosol]
   Genes: (bin_005_contig25_89725_90186_-) or (bin_005_contig25_88178_89701_-)

300. D-Glucose-6-phosphate phosphohydrolase (RXN66-526)
   D-glucopyranose 6-phosphate + H2O -> D-glucopyranose + phosphate  (cytosol)

301. RXN-16998
   α-D-glucose 1,6-bisphosphate + a phosphoglucomutase <-> D-glucopyranose 6-phosphate + a phosphorylated phosphoglucomutase  (cytosol)

302. RXN-16997
   a phosphorylated phosphoglucomutase + α-D-glucopyranose 1-phosphate <-> α-D-glucose 1,6-bisphosphate + a phosphoglucomutase  (cytosol)

303. phosphoenolpyruvate sugar phosphotransferase enzyme I (2.7.3.9-RXN)
   phosphoenolpyruvate + an [HPr]-L-histidine -> pyruvate + an [HPr protein]-Nπ-phospho-L-histidine  (cytosol)
   Genes: (bin_005_contig31_9042_9839_-) or (bin_005_contig31_8359_9150_-) or (bin_005_contig31_9839_10072_-)

304. L-ascorbate transport via PEP:Pyr PTS (RXN0-2461)
   an [HPr protein]-Nπ-phospho-L-histidine [cytosol] + L-ascorbate [extracellular] -> L-ascorbate 6-phosphate [cytosol] + an [HPr]-L-histidine [cytosol]
   Genes: (bin_005_contig34_113035_113340_-) or (bin_005_contig34_114895_115374_-)

305. RXN-17355
   a [PTS enzyme I]-Nπ-phospho-L-histidine + an [HPr]-L-histidine -> a [PTS enzyme I]-L-histidine + an [HPr protein]-Nπ-phospho-L-histidine  (cytosol)

306. TRANS-RXN-153A
   an [HPr protein]-Nπ-phospho-L-histidine [cytosol] + salicin [extracellular] -> salicin 6-phosphate [cytosol] + an [HPr]-L-histidine [cytosol]
   Genes: (bin_005_contig25_89725_90186_-) or (bin_005_contig25_88178_89701_-)

307. protein-Npi-phosphohistidine-sucrose phosphotransferase (SUCROSEPHOSPHO-RXN)
   an [HPr protein]-Nπ-phospho-L-histidine [cytosol] + sucrose [extracellular] -> an [HPr]-L-histidine [cytosol] + sucrose 6G-phosphate [cytosol]
   Genes: (bin_005_contig28_15386_15664_-) or (bin_005_contig28_13719_15383_-)

308. TRANS-RXN-161
   an [HPr protein]-Nπ-phospho-L-histidine [cytosol] + galactitol [extracellular] -> galactitol 1-phosphate [cytosol] + an [HPr]-L-histidine [cytosol]
   Genes: (bin_005_contig4_28114_28560_+) or (bin_005_contig4_29916_30212_+)

309. RXN-15083
   an [HPr protein]-Nπ-phospho-L-histidine [cytosol] + D-glucose [extracellular] -> D-glucose 6-phosphate [cytosol] + an [HPr]-L-histidine [cytosol]
   Genes: (bin_005_contig25_89725_90186_-) or (bin_005_contig25_88178_89701_-)

310. RXN-15143
   an [HPr protein]-Nπ-phospho-L-histidine [cytosol] + aldehydo-D-glucose [extracellular] -> aldehydo-D-glucose 6-phosphate [cytosol] + an [HPr]-L-histidine [cytosol]
   Genes: (bin_005_contig25_89725_90186_-) or (bin_005_contig25_88178_89701_-)

311. TRANS-RXN0-540
   an [HPr protein]-Nπ-phospho-L-histidine [cytosol] + 2-deoxy-D-glucose [extracellular] -> an [HPr]-L-histidine [cytosol] + 2-deoxy-D-glucose 6-phosphate [cytosol]
   Genes: (bin_005_contig25_89725_90186_-) or (bin_005_contig25_88178_89701_-)

312. TRANS-RXN-167
   an [HPr protein]-Nπ-phospho-L-histidine [cytosol] + N-Acetyl-D-glucosamine [extracellular] -> an [HPr]-L-histidine [cytosol] + N-acetyl-D-glucosamine 6-phosphate [cytosol]
   Genes: (bin_005_contig25_89725_90186_-) or (bin_005_contig25_88178_89701_-)

313. RXN0-7002
   N-monoacetylchitobiose 6'-phosphate + H2O <-> N-acetyl-D-glucosamine 6-phosphate + D-glucosamine  (cytosol)
   Genes: (bin_005_contig35_88523_89878_+) or (bin_005_contig35_158058_159494_+) or (bin_005_contig35_87060_88526_+) or (bin_005_contig28_17707_19140_-)

314. RXN-15185
   an [HPr protein]-Nπ-phospho-L-histidine [cytosol] + N-acetyl-β-D-glucosamine [extracellular] -> N-acetyl-β-D-glucosamine 6-phosphate [cytosol] + an [HPr]-L-histidine [cytosol]
   Genes: (bin_005_contig25_89725_90186_-) or (bin_005_contig25_88178_89701_-)

315. RXN-15184
   an [HPr protein]-Nπ-phospho-L-histidine [cytosol] + N-acetyl-α-D-glucosamine [extracellular] -> N-acetyl-α-D-glucosamine 6-phosphate [cytosol] + an [HPr]-L-histidine [cytosol]
   Genes: (bin_005_contig25_89725_90186_-) or (bin_005_contig25_88178_89701_-)

316. RXN-15160
   an [HPr protein]-Nπ-phospho-L-histidine [cytosol] + α-D-cellobiose [extracellular] -> α-D-cellobiose 6'-phosphate [cytosol] + an [HPr]-L-histidine [cytosol]
   Genes: (bin_005_contig13_126188_126496_+) or (bin_005_contig35_157649_157981_+) or (bin_005_contig35_157327_157647_+)

317. RXN-15086
   an [HPr protein]-Nπ-phospho-L-histidine [cytosol] + D-cellobiose [extracellular] -> D-cellobiose 6'-phosphate [cytosol] + an [HPr]-L-histidine [cytosol]
   Genes: (bin_005_contig13_126188_126496_+) or (bin_005_contig35_157649_157981_+) or (bin_005_contig35_157327_157647_+)

318. 6-phospho-beta-D-glucosyl-(1,4)-D-glucose glucohydrolase (6-PHOSPHO-BETA-GLUCOSIDASE-RXN)
   D-cellobiose 6'-phosphate + H2O -> D-glucopyranose 6-phosphate + D-glucopyranose  (cytosol)
   Genes: (bin_005_contig35_88523_89878_+) or (bin_005_contig35_158058_159494_+) or (bin_005_contig35_87060_88526_+) or (bin_005_contig28_17707_19140_-)

319. RXN-15161
   an [HPr protein]-Nπ-phospho-L-histidine [cytosol] + β-D-cellobiose [extracellular] -> β-D-cellobiose 6'-phosphate [cytosol] + an [HPr]-L-histidine [cytosol]
   Genes: (bin_005_contig13_126188_126496_+) or (bin_005_contig35_157649_157981_+) or (bin_005_contig35_157327_157647_+)

320. RXN-15181
   an [HPr protein]-Nπ-phospho-L-histidine [cytosol] + α-chitobiose [extracellular] -> α-chitobiose 6'-phosphate [cytosol] + an [HPr]-L-histidine [cytosol]
   Genes: (bin_005_contig13_126188_126496_+) or (bin_005_contig35_157649_157981_+) or (bin_005_contig35_157327_157647_+)

321. RXN-15096
   an [HPr protein]-Nπ-phospho-L-histidine [cytosol] + chitobiose [extracellular] -> chitobiose 6'-phosphate [cytosol] + an [HPr]-L-histidine [cytosol]
   Genes: (bin_005_contig13_126188_126496_+) or (bin_005_contig35_157649_157981_+) or (bin_005_contig35_157327_157647_+)

322. transport of chitobiose (TRANS-RXN-155B)
   an [HPr protein]-Nπ-phospho-L-histidine [cytosol] + N,N'-diacetylchitobiose [extracellular] -> N,N'-diacetylchitobiose 6'-phosphate [cytosol] + an [HPr]-L-histidine [cytosol]
   Genes: (bin_005_contig13_126188_126496_+) or (bin_005_contig35_157649_157981_+) or (bin_005_contig35_157327_157647_+)

323. RXN-17354
   phosphoenolpyruvate + a [PTS enzyme I]-L-histidine -> pyruvate + a [PTS enzyme I]-Nπ-phospho-L-histidine  (cytosol)

324. 16S rRNA (adenine1518-N6/adenine1519-N6)-dimethyltransferase (RXN-11633)
   4 S-adenosyl-L-methionine + adenine1518/adenine1519 in 16S rRNA -> N6-dimethyladenine1518/N6-dimethyladenine1519in 16S rRNA + 4 S-adenosyl-L-homocysteine + 4 H+  (cytosol)
   Genes: bin_005_contig35_20775_21662_+

325. RXN-19545
   S-(6-hydroxy-4-methylhexan-4-yl)-L-cysteine -> 2-aminoprop-2-enoate + 3-methyl-3-sulfanylhexan-1-ol  (cytosol)

326. LDP-Glc (1.8.1.4-RXN)
   a [lipoyl-carrier protein]-N6-[(R)-dihydrolipoyl]-L-lysine + NAD+ -> a [lipoyl-carrier protein]-N6-[(R)-lipoyl]-L-lysine + NADH + H+  (cytosol)
   Genes: bin_005_contig21_88672_90081_+

327. RXN-7716
   a [2-oxoglutarate dehydrogenase E2 protein] N6-dihydrolipoyl-L-lysine + NAD+ -> a [2-oxoglutarate dehydrogenase E2 protein] N6-lipoyl-L-lysine + NADH + H+  (cytosol)
   Genes: bin_005_contig21_88672_90081_+

328. RXN-19547
   felinine + H2O -> 3-methyl-3-sulfanylbutan-1-ol + pyruvate + ammonium  (cytosol)
   Genes: (bin_005_contig8_9011_9547_+) or (bin_005_contig25_176367_177509_-) or (bin_005_contig31_39494_40633_-) or (bin_005_contig8_9544_10209_+)

329. GTP:uridine 5'-phosphotransferase (URKI-RXN)
   uridine + GTP -> H+ + UMP + GDP  (cytosol)
   Genes: (bin_005_contig30_81779_82405_-) or (bin_005_contig7_31782_32108_+) or (bin_005_contig7_31478_31735_+)

330. RXN-11347
   UDP-N-acetyl-α-D-muramoyl-L-alanyl-γ-D-glutamyl-L-lysyl-D-alanine + di-trans,octa-cis-undecaprenyl phosphate <-> Und-PP-Mur2Ac-L-Ala-γ-D-Glu-L-Lys-D-Ala + UMP  (cytosol)
   Genes: bin_005_contig35_144884_145846_+

331. RXN-11346
   Und-PP-Mur2Ac-L-Ala-γ-D-Glu-L-Lys-D-Ala + UDP-N-acetyl-α-D-glucosamine <-> H+ + Und-PP-β-D-GlcNAc-(1→4)-Mur2Ac-L-Ala-γ-D-Glu-L-Lys-D-Ala + UDP  (cytosol)
   Genes: (bin_005_contig35_147721_148338_+) or (bin_005_contig35_147248_147817_+)